Pyrimidine metabolism - Mycobacterium tuberculosis CCDC5180
KEGG pathway mtl00240
Organism: Mycobacterium tuberculosis CCDC5180 (Prokaryotes > Bacteria > Actinomycetota > Mycobacterium)
The steps and any description are KEGG's general ones. This genome's genes are matched to them by orthology.
Class: Metabolism > Nucleotide metabolism

Pyrimidine deoxyribonucleotide biosynthesis, UDP => dTTP (module M00938, complete in this genome)
Step 1: UDP => dUDP. dUDP + Thioredoxin disulfide + H2O <=> Thioredoxin + UDP (R02018, EC 1.17.4.1). Catalysed by ribonucleoside-diphosphate reductase alpha chain: CCDC5180_2773, CCDC5180_0527; ribonucleoside-diphosphate reductase beta chain: CCDC5180_2770, CCDC5180_0216, CCDC5180_1805.
Step 2: dUDP <=> dUTP. ATP + dUDP <=> ADP + dUTP (R02331, EC 2.7.4.6). Catalysed by nucleoside-diphosphate kinase: CCDC5180_2228.
Step 3: dUTP => dUMP. dUTP + H2O <=> dUMP + Diphosphate (R02100, EC 3.6.1.23). Catalysed by dUTP diphosphatase: CCDC5180_2450.
Step 4: dUMP => dTMP. dUMP + 5,10-Methylenetetrahydrofolate <=> Dihydrofolate + dTMP (R02101, EC 2.1.1.45). Catalysed by thymidylate synthase: CCDC5180_2505. Alternatively: 5,10-Methylenetetrahydrofolate + dUMP + NADPH + H+ <=> Tetrahydrofolate + dTMP + NADP+ (R06613, EC 2.1.1.148). Catalysed by thymidylate synthase (FAD): CCDC5180_2498.
Step 5: dTMP => dTDP. ATP + dTMP <=> ADP + dTDP (R02094, EC 2.7.4.9). Catalysed by dTMP kinase: CCDC5180_2960.
Step 6: dTDP <=> dTTP. ATP + dTDP <=> ADP + dTTP (R02093, EC 2.7.4.6). Catalysed by nucleoside-diphosphate kinase: CCDC5180_2228.

Pyrimidine ribonucleotide biosynthesis, UMP => UDP/UTP,CDP/CTP (module M00052, complete in this genome)
Step 1: UMP <=> UDP. ATP + UMP <=> ADP + UDP (R00158, EC 2.7.4.22). Catalysed by uridylate kinase: CCDC5180_2610.
Step 2: UDP <=> UTP. ATP + UDP <=> ADP + UTP (R00156, EC 2.7.4.6). Catalysed by nucleoside-diphosphate kinase: CCDC5180_2228.
Step 3: UTP => CTP. ATP + UTP + Ammonia <=> ADP + Orthophosphate + CTP (R00571, EC 6.3.4.2). Catalysed by CTP synthase: CCDC5180_1559. Alternatively: ATP + UTP + L-Glutamine + H2O <=> ADP + Orthophosphate + CTP + L-Glutamate (R00573, EC 6.3.4.2). Catalysed by CTP synthase: CCDC5180_1559.
Step 4: CTP <=> CDP. ATP + CDP <=> ADP + CTP (R00570, EC 2.7.4.6). Catalysed by nucleoside-diphosphate kinase: CCDC5180_2228.

Deoxyribonucleotide biosynthesis, ADP/GDP/CDP/UDP => dATP/dGTP/dCTP/dUTP (module M00053, complete in this genome)
Step 1: ADP => dADP. dADP + Thioredoxin disulfide + H2O <=> Thioredoxin + ADP (R02017, EC 1.17.4.1). Catalysed by ribonucleoside-diphosphate reductase alpha chain: CCDC5180_2773, CCDC5180_0527; ribonucleoside-diphosphate reductase beta chain: CCDC5180_2770, CCDC5180_0216, CCDC5180_1805.
Step 2: dADP => dATP. ATP + dADP <=> ADP + dATP (R01137, EC 2.7.4.6). Catalysed by nucleoside-diphosphate kinase: CCDC5180_2228.
Step 3: New starting compound: GDP => dGDP. dGDP + Thioredoxin disulfide + H2O <=> GDP + Thioredoxin (R02019, EC 1.17.4.1). Catalysed by ribonucleoside-diphosphate reductase alpha chain: CCDC5180_2773, CCDC5180_0527; ribonucleoside-diphosphate reductase beta chain: CCDC5180_2770, CCDC5180_0216, CCDC5180_1805.
Step 4: dGDP => dGTP. ATP + dGDP <=> ADP + dGTP (R01857, EC 2.7.4.6). Catalysed by nucleoside-diphosphate kinase: CCDC5180_2228.
Step 5: New starting compound: CDP => dCDP. dCDP + Thioredoxin disulfide + H2O <=> Thioredoxin + CDP (R02024, EC 1.17.4.1). Catalysed by ribonucleoside-diphosphate reductase alpha chain: CCDC5180_2773, CCDC5180_0527; ribonucleoside-diphosphate reductase beta chain: CCDC5180_2770, CCDC5180_0216, CCDC5180_1805.
Step 6: dCDP <=> dCTP. ATP + dCDP <=> ADP + dCTP (R02326, EC 2.7.4.6). Catalysed by nucleoside-diphosphate kinase: CCDC5180_2228.
Step 7: New starting compound: UDP => dUDP. Reaction R02018 (CCDC5180_2773, CCDC5180_0527, CCDC5180_2770, CCDC5180_0216, CCDC5180_1805), as in step 1 of module M00938.
Step 8: dUDP <=> dUTP. Reaction R02331 (CCDC5180_2228), as in step 2 of module M00938.

De novo pyrimidine biosynthesis, glutamine (+ PRPP) => UMP (module M00051, partly present)
Step 1: L-Glutamine => Carbamoyl phosphate. 2 ATP + L-Glutamine + HCO3- + H2O <=> 2 ADP + Orthophosphate + L-Glutamate + Carbamoyl phosphate (R00575, EC 6.3.5.5). Catalysed by carbamoyl-phosphate synthase large subunit: CCDC5180_1273; carbamoyl-phosphate synthase small subunit: CCDC5180_1272.
Step 2: Carbamoyl phosphate => N-Carbamoyl-L-aspartate. Carbamoyl phosphate + L-Aspartate <=> Orthophosphate + N-Carbamoyl-L-aspartate (R01397, EC 2.1.3.2). Catalysed by aspartate carbamoyltransferase catalytic subunit: CCDC5180_1269.
Step 3: N-Carbamoyl-L-aspartate <=> (S)-Dihydroorotate. (S)-Dihydroorotate + H2O <=> N-Carbamoyl-L-aspartate (R01993, EC 3.5.2.3). Catalysed by dihydroorotase: CCDC5180_1270.
Step 4: (S)-Dihydroorotate <=> Orotate. (S)-Dihydroorotate + Quinone <=> Orotate + Hydroquinone (R01868, EC 1.3.5.2). Catalysed by dihydroorotate dehydrogenase: CCDC5180_1951.
Step 5: Orotate + 5-Phospho-alpha-D-ribose 1-diphosphate <=> Orotidine 5'-phosphate. Orotidine 5'-phosphate + Diphosphate <=> Orotate + 5-Phospho-alpha-D-ribose 1-diphosphate (R01870, EC 2.4.2.10). Catalysed by orotate phosphoribosyltransferase: CCDC5180_0353.
Step 6: Orotidine 5'-phosphate => UMP. Orotidine 5'-phosphate <=> UMP + CO2 (R00965, EC 4.1.1.23). Catalysed by orotidine-5'-phosphate decarboxylase: CCDC5180_1274.

Further reactions
Uracil => UMP. UMP + Diphosphate <=> Uracil + 5-Phospho-alpha-D-ribose 1-diphosphate (R00966, EC 2.4.2.9). Catalysed by uracil phosphoribosyltransferase: CCDC5180_3018; pyrimidine operon attenuation protein / uracil phosphoribosyltransferase: CCDC5180_1268.
dUMP => dUDP. ATP + dUMP <=> ADP + dUDP (R02098, EC 2.7.4.9). Catalysed by dTMP kinase: CCDC5180_2960.
Deoxyuridine <=> Uracil. Deoxyuridine + Orthophosphate <=> Uracil + 2-Deoxy-D-ribose 1-phosphate (R02484, EC 2.4.2.4). Catalysed by thymidine phosphorylase: CCDC5180_3024.
Thymidine <=> Thymine + 2-Deoxy-D-ribose 1-phosphate. Thymidine + Orthophosphate <=> Thymine + 2-Deoxy-D-ribose 1-phosphate (R01570, EC 2.4.2.4). Catalysed by thymidine phosphorylase: CCDC5180_3024.
dTTP => dTMP. dTTP + H2O <=> dTMP + Diphosphate (R11323, EC 3.6.1.9, 3.6.1.-). Catalysed by nucleoside triphosphate diphosphatase: CCDC5180_0936; nucleoside triphosphate pyrophosphatase: CCDC5180_2991.
UTP => UMP. UTP + H2O <=> UMP + Diphosphate (R00662, EC 3.6.1.9, 3.6.1.-). Catalysed by nucleoside triphosphate diphosphatase: CCDC5180_0936; nucleoside triphosphate pyrophosphatase: CCDC5180_2991.
CTP => CMP. CTP + H2O <=> CMP + Diphosphate (R00515, EC 3.6.1.9, 3.6.1.-). Catalysed by nucleoside triphosphate diphosphatase: CCDC5180_0936; nucleoside triphosphate pyrophosphatase: CCDC5180_2991.
CMP <=> CDP. ATP + CMP <=> ADP + CDP (R00512, EC 2.7.4.25). Catalysed by CMP/dCMP kinase: CCDC5180_1572.
dCMP <=> dCDP. ATP + dCMP <=> ADP + dCDP (R01665, EC 2.7.4.25). Catalysed by CMP/dCMP kinase: CCDC5180_1572.
2'-Deoxy-5-hydroxymethylcytidine-5'-diphosphate => 2'-Deoxy-5-hydroxymethylcytidine-5'-triphosphate. 2'-Deoxy-5-hydroxymethylcytidine-5'-diphosphate + ATP <=> 2'-Deoxy-5-hydroxymethylcytidine-5'-triphosphate + ADP (R00139, EC 2.7.4.6). Catalysed by nucleoside-diphosphate kinase: CCDC5180_2228.
Deoxycytidine => Deoxyuridine. Deoxycytidine + H2O <=> Deoxyuridine + Ammonia (R02485, EC 3.5.4.5). Catalysed by cytidine deaminase: CCDC5180_3025.
dCTP => dUTP. dCTP + H2O <=> dUTP + Ammonia (R02325, EC 3.5.4.13). Catalysed by dCTP deaminase: CCDC5180_0296.
Cytidine => Uridine. Cytidine + H2O <=> Uridine + Ammonia (R01878, EC 3.5.4.5). Catalysed by cytidine deaminase: CCDC5180_3025.

Compounds on the reference map, across all species
UDP; DNA; RNA; CMP; CTP; L-Glutamine; UTP; Urea; beta-Alanine; UMP; Uracil; CDP; 5-Phospho-alpha-D-ribose 1-diphosphate; Carbamoyl phosphate; Thymine; Thymidine; 3-Oxopropanoate; dCMP; Orotate; Uridine; (S)-Dihydroorotate; dTDP; dTMP; dUMP; Cytosine; Malonate; 5,6-Dihydrouracil; N-Carbamoyl-L-aspartate; dCTP; dTTP; dUTP; Cytidine; Deoxyuridine; 2-Deoxy-D-ribose 1-phosphate; dCDP; Barbiturate; Deoxycytidine; 3',5'-Cyclic CMP; 3-Hydroxypropanoate; Orotidine 5'-phosphate; Pseudouridine 5'-phosphate; (R)-3-Amino-2-methylpropanoate; dUDP; 3'-UMP; Carbamate; Pseudouridine; Methylmalonate; 2',3'-Cyclic CMP; 2',3'-Cyclic UMP; 5-Methylcytosine; 3-Ureidopropionate; 5-Hydroxymethyldeoxycytidylate; 5-Methylbarbiturate; 3'-CMP; P1,P4-Bis(5'-uridyl) tetraphosphate; 2'-Deoxy-5-hydroxymethylcytidine-5'-diphosphate; 2'-Deoxy-5-hydroxymethylcytidine-5'-triphosphate; 3-Oxo-3-ureidopropanoate; (Z)-3-Ureidoacrylate peracid; (Z)-3-Peroxyaminoacrylate; Aminoacrylate; Ureidoacrylate; 3-Oxo-3-ureidoisobutyrate; (R)-5,6-Dihydrothymine; (R)-3-Ureidoisobutyrate; 3',5'-Cyclic UMP

Modules complete in this genome
Pyrimidine ribonucleotide biosynthesis, UMP => UDP/UTP,CDP/CTP (M00052)
Deoxyribonucleotide biosynthesis, ADP/GDP/CDP/UDP => dATP/dGTP/dCTP/dUTP (M00053)
Pyrimidine deoxyribonucleotide biosynthesis, UDP => dTTP (M00938)

Related pathways
Pentose phosphate pathway; Arginine biosynthesis; Alanine, aspartate and glutamate metabolism; Valine, leucine and isoleucine degradation; beta-Alanine metabolism
